Exchange/demand reaction in Acinetobacter baumannii 6014059
Subsystem of AGORA2 Acinetobacter baumannii 6014059, a genome-scale metabolic model of Acinetobacter baumannii 6014059, version 2.01. It holds 140 reactions and 106 genes.

1. Demand for ATP, Cytosolic
   ATP + Water -> ADP + proton + hydrogenphosphate  (cytosol)

2. DNA replication
   -> DNA replication  (cytosol)
   Genes: Acinetobacter_baumannii_6014059__.RAST.CDS.213 and Acinetobacter_baumannii_6014059__.RAST.CDS.3629 and unknown gene and Acinetobacter_baumannii_6014059__.RAST.CDS.225 and (Acinetobacter_baumannii_6014059__.RAST.CDS.350 or Acinetobacter_baumannii_6014059__.RAST.CDS.1690) and (Acinetobacter_baumannii_6014059__.RAST.CDS.914 or Acinetobacter_baumannii_6014059__.RAST.CDS.2713) and Acinetobacter_baumannii_6014059__.RAST.CDS.657 and Acinetobacter_baumannii_6014059__.RAST.CDS.224 and Acinetobacter_baumannii_6014059__.RAST.CDS.211 and Acinetobacter_baumannii_6014059__.RAST.CDS.531 and unknown gene and Acinetobacter_baumannii_6014059__.RAST.CDS.2398 and unknown gene and Acinetobacter_baumannii_6014059__.RAST.CDS.727 and Acinetobacter_baumannii_6014059__.RAST.CDS.852 and unknown gene and Acinetobacter_baumannii_6014059__.RAST.CDS.2088 and Acinetobacter_baumannii_6014059__.RAST.CDS.850 and Acinetobacter_baumannii_6014059__.RAST.CDS.3337 and Acinetobacter_baumannii_6014059__.RAST.CDS.318 and unknown gene and Acinetobacter_baumannii_6014059__.RAST.CDS.849 and Acinetobacter_baumannii_6014059__.RAST.CDS.1568

3. Protein biosynthesis
   -> Protein biosynthesis  (cytosol)
   Genes: Acinetobacter_baumannii_6014059__.RAST.CDS.3400 and Acinetobacter_baumannii_6014059__.RAST.CDS.3382 and Acinetobacter_baumannii_6014059__.RAST.CDS.3387 and Acinetobacter_baumannii_6014059__.RAST.CDS.1022 and Acinetobacter_baumannii_6014059__.RAST.CDS.3396 and Acinetobacter_baumannii_6014059__.RAST.CDS.1023 and Acinetobacter_baumannii_6014059__.RAST.CDS.1765 and Acinetobacter_baumannii_6014059__.RAST.CDS.1210 and Acinetobacter_baumannii_6014059__.RAST.CDS.3653 and Acinetobacter_baumannii_6014059__.RAST.CDS.1500 and Acinetobacter_baumannii_6014059__.RAST.CDS.3395 and Acinetobacter_baumannii_6014059__.RAST.CDS.1211 and Acinetobacter_baumannii_6014059__.RAST.CDS.1324 and Acinetobacter_baumannii_6014059__.RAST.CDS.3392 and Acinetobacter_baumannii_6014059__.RAST.CDS.139 and (Acinetobacter_baumannii_6014059__.RAST.CDS.2166 or Acinetobacter_baumannii_6014059__.RAST.CDS.677) and Acinetobacter_baumannii_6014059__.RAST.CDS.3441 and unknown gene and Acinetobacter_baumannii_6014059__.RAST.CDS.1212 and Acinetobacter_baumannii_6014059__.RAST.CDS.3378 and Acinetobacter_baumannii_6014059__.RAST.CDS.1798 and Acinetobacter_baumannii_6014059__.RAST.CDS.1513 and Acinetobacter_baumannii_6014059__.RAST.CDS.3389 and Acinetobacter_baumannii_6014059__.RAST.CDS.126 and Acinetobacter_baumannii_6014059__.RAST.CDS.419 and Acinetobacter_baumannii_6014059__.RAST.CDS.192 and Acinetobacter_baumannii_6014059__.RAST.CDS.95 and Acinetobacter_baumannii_6014059__.RAST.CDS.2520 and Acinetobacter_baumannii_6014059__.RAST.CDS.3397 and Acinetobacter_baumannii_6014059__.RAST.CDS.1281 and Acinetobacter_baumannii_6014059__.RAST.CDS.1514 and Acinetobacter_baumannii_6014059__.RAST.CDS.1566 and Acinetobacter_baumannii_6014059__.RAST.CDS.2442 and Acinetobacter_baumannii_6014059__.RAST.CDS.1699 and Acinetobacter_baumannii_6014059__.RAST.CDS.3377 and unknown gene and Acinetobacter_baumannii_6014059__.RAST.CDS.3386 and Acinetobacter_baumannii_6014059__.RAST.CDS.3391 and Acinetobacter_baumannii_6014059__.RAST.CDS.3442 and Acinetobacter_baumannii_6014059__.RAST.CDS.649 and Acinetobacter_baumannii_6014059__.RAST.CDS.862 and Acinetobacter_baumannii_6014059__.RAST.CDS.1799 and Acinetobacter_baumannii_6014059__.RAST.CDS.946 and Acinetobacter_baumannii_6014059__.RAST.CDS.3393 and Acinetobacter_baumannii_6014059__.RAST.CDS.123 and Acinetobacter_baumannii_6014059__.RAST.CDS.3388 and Acinetobacter_baumannii_6014059__.RAST.CDS.736 and Acinetobacter_baumannii_6014059__.RAST.CDS.3402 and Acinetobacter_baumannii_6014059__.RAST.CDS.2652 and Acinetobacter_baumannii_6014059__.RAST.CDS.1327 and Acinetobacter_baumannii_6014059__.RAST.CDS.1509 and Acinetobacter_baumannii_6014059__.RAST.CDS.1700 and Acinetobacter_baumannii_6014059__.RAST.CDS.737 and Acinetobacter_baumannii_6014059__.RAST.CDS.3375 and Acinetobacter_baumannii_6014059__.RAST.CDS.3390 and Acinetobacter_baumannii_6014059__.RAST.CDS.3384 and Acinetobacter_baumannii_6014059__.RAST.CDS.2972 and Acinetobacter_baumannii_6014059__.RAST.CDS.1797 and Acinetobacter_baumannii_6014059__.RAST.CDS.3379 and Acinetobacter_baumannii_6014059__.RAST.CDS.1892 and Acinetobacter_baumannii_6014059__.RAST.CDS.1519 and Acinetobacter_baumannii_6014059__.RAST.CDS.3380 and Acinetobacter_baumannii_6014059__.RAST.CDS.3615 and Acinetobacter_baumannii_6014059__.RAST.CDS.3398 and Acinetobacter_baumannii_6014059__.RAST.CDS.229 and Acinetobacter_baumannii_6014059__.RAST.CDS.791 and Acinetobacter_baumannii_6014059__.RAST.CDS.1698 and Acinetobacter_baumannii_6014059__.RAST.CDS.3652 and Acinetobacter_baumannii_6014059__.RAST.CDS.3383 and Acinetobacter_baumannii_6014059__.RAST.CDS.127 and Acinetobacter_baumannii_6014059__.RAST.CDS.848 and Acinetobacter_baumannii_6014059__.RAST.CDS.3399 and Acinetobacter_baumannii_6014059__.RAST.CDS.1508 and Acinetobacter_baumannii_6014059__.RAST.CDS.3401 and Acinetobacter_baumannii_6014059__.RAST.CDS.1063 and Acinetobacter_baumannii_6014059__.RAST.CDS.3385 and Acinetobacter_baumannii_6014059__.RAST.CDS.3394

4. RNA transcription
   -> RNA transcription  (cytosol)
   Genes: Acinetobacter_baumannii_6014059__.RAST.CDS.847 and Acinetobacter_baumannii_6014059__.RAST.CDS.3376 and Acinetobacter_baumannii_6014059__.RAST.CDS.2668 and Acinetobacter_baumannii_6014059__.RAST.CDS.113 and Acinetobacter_baumannii_6014059__.RAST.CDS.1796 and unknown gene and Acinetobacter_baumannii_6014059__.RAST.CDS.625 and Acinetobacter_baumannii_6014059__.RAST.CDS.1369 and Acinetobacter_baumannii_6014059__.RAST.CDS.1326 and Acinetobacter_baumannii_6014059__.RAST.CDS.1795 and unknown genes and Acinetobacter_baumannii_6014059__.RAST.CDS.3264

Boundary reactions, cytosol, leaves the system: 4-Hydroxy-benzyl alcohol; 5-deoxyribose; 5-Methylthio-D-ribose.

Boundary reactions, extracellular space, both ways: meso-2,6-Diaminoheptanedioate; 2-Hydroxyphenylacetate; 4-Aminobutanoate; 4-hydroxyphenylacetate; Malonate; L-cysteate(1-); Acetate; Acetoacetate; Acetaldehyde; N-acetyl-D-glucosamine; Adenine; Adenosylcobalamin; 2-Oxoglutarate; D-alanine; L-alanine; L-alanyl-L-aspartate; L-alanyl-L-glutamine; L-alanyl-L-glutamate; L-alanylglycine; L-alanyl-L-histidine; L-alanyl-L-leucine; L-alanyl-L-threonine; Allantoin; Arbutin; L-arginine; L-aspartate; (R)-3-hydroxybutyrate; Butyrate; butanesulfonate; calcium(2+); Cob(I)alamin; Cob(II)alamin; Cadmium; L-cysteinylglycine; Choline; Citrate; Chloride; Carbon dioxide; Co2+; cytosine; Cu2+; Cyanate; ethanesulfonate; Ethanol; Fe2+; Fe3+; Ferrichrome; D-Fructose; Fumarate; D-Galactonate; galactitol; D-Glucosamine; glycolaldehyde; D-glucose; L-glutamate; Glycine; Glycyl-L-asparagine; Glycyl-L-aspartate; glycine betaine; Gly-Cys; Glycyl-L-glutamine; Glycyl-L-glutamate; Glycylleucine; Glycyl-L-methionine; Glycylphenylalanine; Glycylproline; Glycyl-L-tyrosine; proton; Water; Hexadecanoate (n-C16:0); hexanesulfonate; Hg2+; L-histidine; Hypoxanthine; L-isoleucine; Isethionic acid; potassium; D-lactate; L-lactate; L-leucine; L-lysine; L-malate; Maltose; D-Mannose; D-Methionine; L-methionine; L-methionyl-L-alanine; L-methionine-R-sulfoxide; L-Methionine Sulfoxide; magnesium; Mn2+; D-Mannitol; 3-(n-Morpholino)Propanesulfonic Acid; Menaquinone 7; methanesulfonate; Sodium; Ammonium; Nitrite; Nitrate; O2; octadecanoate (n-C18:0); Ornithine; oxalate(2-); phenylacetate; Lead; L-phenylalanine; Protoheme; keto-phenylpyruvate; hydrogenphosphate; Diphosphate; L-proline; Riboflavin; Salicin; D-glucitol; D-serine; L-serine; sulfate; Spermidine; Succinate; Sucrose; sulfoacetate; Taurine; Thiamin; Trehalose; L-tryptophan; thiosulfate(2-); tetradecanoate (n-C14:0); L-tyrosine; uracil; L-valine; Xanthine; Zinc.

Boundary reactions, cytosol, both ways: Produced biomass.